. (ModelSEED/MicrobiomeNotebooks): Nicotinate and nicotinamide metabolism
Organism: Blautia hansenii DSM 20583
15 reactions and 11 genes.
The model file names no subsystems; reactions are grouped by the subsystem or pathway that their identifiers have in BiGG, VMH, KEGG or MetaCyc, so a group may be only a fragment of its pathway.

1. N-Ribosylnicotinamide:orthophosphate ribosyltransferase, EC 2.4.2.1
   Phosphate + N-Ribosylnicotinamide <=> H+ + Nicotinamide + Ribose 1-phosphate  (cytosol)
   Genes: KPMKPI_13975

2. Nicotinamide amidohydrolase, EC 3.5.1.19, 3.5.1.4
   H2O + Nicotinamide => NH3 + Niacin  (cytosol)
   Genes: KPMKPI_01615

3. nicotinic acid mononucleotide pyrophosphorylase, EC 2.4.2.11, 6.3.4.21
   H2O + ATP + PRPP + Niacin => ADP + Phosphate + PPi + H+ + Nicotinate ribonucleotide  (cytosol)
   Genes: KPMKPI_00255

4. Nicotinamide-D-ribonucleotide amidohydrolase, EC 3.5.1.42
   H2O + Nicotinamide ribonucleotide <=> NH3 + Nicotinate ribonucleotide  (cytosol)
   Genes: KPMKPI_06350

5. ATP:nicotinamide-nucleotide adenylyltransferase, EC 2.7.7.1, 2.7.7.18
   ATP + Nicotinate ribonucleotide <=> PPi + Deamido-NAD  (cytosol)
   Genes: KPMKPI_08370

6. Deamido-NAD+:L-glutamine amido-ligase (AMP-forming), EC 6.3.5.1
   H2O + ATP + L-Glutamine + Deamido-NAD => NAD + PPi + AMP + L-Glutamate + 2 H+  (cytosol)
   Genes: KPMKPI_12975

7. deamido-NAD+:ammonia ligase (AMP-forming), EC 6.3.1.5, 6.3.5.1
   ATP + NH3 + Deamido-NAD => NAD + PPi + AMP + 2 H+  (cytosol)
   Genes: KPMKPI_12975

8. Nicotinate D-ribonucleotide:diphosphate phosphoribosyltransferase, EC 2.4.2.11
   PPi + Nicotinate ribonucleotide <=> PRPP + Niacin  (cytosol)
   Genes: KPMKPI_00255

9. Nicotinate-nucleotide:pyrophosphate phosphoribosyltransferase (carboxylating), EC 2.4.2.19
   H+ + PRPP + Quinolinate => CO2 + PPi + Nicotinate ribonucleotide  (cytosol)
   Genes: KPMKPI_08755

10. Nicotinate D-ribonucleoside:orthophosphate ribosyltransferase, EC 2.4.2.1
   Phosphate + Nicotinate D-ribonucleoside <=> H+ + Niacin + Ribose 1-phosphate  (cytosol)
   Genes: KPMKPI_13975

11. NAD+ phosphohydrolase, EC 3.6.1.22, 3.6.1.9
   H2O + NAD => AMP + 2 H+ + Nicotinamide ribonucleotide  (cytosol)
   Genes: KPMKPI_11025

12. ATP:nicotinamide-nucleotide adenylyltransferase, EC 2.7.7.1, 2.7.7.18
   ATP + Nicotinamide ribonucleotide => NAD + PPi  (cytosol)
   Genes: KPMKPI_08370

13. ATP:NAD+ 2'-phosphotransferase, EC 2.7.1.23
   ATP + NAD <=> NADP + ADP + H+  (cytosol)
   Genes: KPMKPI_10595

14. L-aspartate:oxygen oxidoreductase, EC 1.4.3.16
   O2 + L-Aspartate => H2O2 + H+ + Iminoaspartate  (cytosol)
   Genes: KPMKPI_08760

15. glycerone phosphate:iminosuccinate alkyltransferase (cyclizing), EC 2.5.1.72
   Glycerone-phosphate + Iminoaspartate => 2 H2O + Phosphate + Quinolinate  (cytosol)
   Genes: KPMKPI_08765

Genes: KPMKPI_08765, KPMKPI_12975, KPMKPI_06350, KPMKPI_08755, KPMKPI_01615, KPMKPI_08370, KPMKPI_13975, KPMKPI_00255, KPMKPI_11025, KPMKPI_10595, KPMKPI_08760